Glutathione metabolism in Helicobacter pylori Shi169
Subsystem of Path2Models BMID000000142527, a genome-scale metabolic model of Helicobacter pylori Shi169. It holds 10 reactions and 5 genes.
The model assigns no subsystems; reactions are grouped by the KEGG pathway of their KEGG reaction, so a group may be only a fragment of its pathway. Arrows are two-way because the pipeline did not curate directions.

1. D-glucose-6-phosphate:NADP+ 1-oxidoreductase, EC 1.1.1.49
   H(+) + 6-O-phosphono-D-glucono-1,5-lactone + NADPH <=> NADP(+) + beta-D-glucose 6-phosphate(2-)  (intracellular)
   Genes: HPSH169_05430

2. Isocitrate:NADP+ oxidoreductase (decarboxylating), EC 1.1.1.42
   CO(2) + 2-oxoglutarate + NADPH <=> NADP(+) + isocitrate(3-)  (intracellular)
   Genes: HPSH169_00125

3. S-adenosylmethioninamine:spermidine 3-aminopropyltransferase, EC 2.5.1.16, 2.5.1.22
   H(+) + 5'-S-methyl-5'-thioadenosine + spermine(4+) <=> spermidine(3+) + S-adenosylmethioninaminium  (intracellular)
   Genes: HPSH169_04260

4. S-adenosylmethioninamine:putrescine 3-aminopropyltransferase, EC 2.5.1.16
   H(+) + spermidine(3+) + 5'-S-methyl-5'-thioadenosine <=> putrescine + S-adenosylmethioninaminium  (intracellular)
   Genes: HPSH169_04260

5. S-adenosylmethioninamine:cadaverine 3-aminopropyltransferase, EC 2.5.1.16
   H(+) + 5'-S-methyl-5'-thioadenosine + aminopropylcadaverine <=> S-adenosylmethioninaminium + cadaverine  (intracellular)
   Genes: HPSH169_04260

6. (5-Glutamyl)-peptide:amino-acid 5-glutamyltransferase, EC 2.3.2.2
   H2O + R-S-Glutathione <=> H(+) + R-S-Cysteinylglycine + L-glutamate  (intracellular)
   Genes: HPSH169_05525

7. R04951, EC 3.4.11.1, 3.4.11.2, 3.4.11.23, 3.4.13.-
   H2O + R-S-Cysteinylglycine <=> S-alkyl-L-cysteine + glycine  (intracellular)
   Genes: HPSH169_02935

8. L-cysteinylglycine dipeptidase, EC 3.4.11.1, 3.4.11.2, 3.4.11.23, 3.4.13.-, 3.4.13.18, 3.4.13.3
   H2O + L-cysteinylglycine <=> glycine + L-cysteine zwitterion  (intracellular)
   Genes: HPSH169_02935

9. glutathione gamma-glutamylaminopeptidase, EC 2.3.2.2, 3.4.11.4, 3.4.19.13
   H2O + glutathione <=> L-cysteinylglycine + L-glutamate  (intracellular)
   Genes: HPSH169_05525

10. glutathione:L-amino-acid 5-glutamyltransferase, EC 2.3.2.2
   H(+) + an L-amino acid + glutathione <=> 5-L-glutamyl amino acid + L-cysteinylglycine  (intracellular)
   Genes: HPSH169_05525